KBase model GCF_900116045.1: Inorganic Ion Transport and Metabolism
Organism: Desulfovibrio piger
6 reactions and 12 genes.
The model file names no subsystems; reactions are grouped by the subsystem or pathway that their identifiers have in BiGG, VMH, KEGG or MetaCyc, so a group may be only a fragment of its pathway.

reaction | equation | compartment | EC | gene rule | PMID
rxn05516_c0: Cadmium-translocating P-type ATPase | H2O [cytosol] + ATP [cytosol] + Cd2+ [cytosol] → ADP [cytosol] + Phosphate [cytosol] + H+ [cytosol] + Cd2+ [extracellular space] | several | 3.6.3.3, 3.6.3.46, 3.A.3.-.- | DESPIGER_RS10735 and DESPIGER_RS09080 and DESPIGER_RS06385 and DESPIGER_RS08970 | -
rxn05555_c0: iron (II) transport via ABC system | H2O [cytosol] + ATP [cytosol] + Fe2+ [extracellular space] → ADP [cytosol] + Phosphate [cytosol] + H+ [cytosol] + Fe2+ [cytosol] | several | - | DESPIGER_RS02515 | -
rxn05145_c0: phosphate-transporting ATPase | H2O [cytosol] + ATP [cytosol] + Phosphate [extracellular space] ⇌ ADP [cytosol] + 2 Phosphate [cytosol] + H+ [cytosol] | several | 3.6.3.27, 3.A.1.7.-, 7.3.2.1 | DESPIGER_RS07010 and DESPIGER_RS01185 and DESPIGER_RS01180 and DESPIGER_RS01190 and DESPIGER_RS07030 and DESPIGER_RS07035 and DESPIGER_RS07025 | -
rxn05195_c0: ATP phosphohydrolase (ferric-ion-transporting) | H2O [cytosol] + ATP [cytosol] + fe3 [extracellular space] → ADP [cytosol] + Phosphate [cytosol] + H+ [cytosol] + fe3 [cytosol] | several | 3.6.3.30, 7.2.2.e | - | -
rxn10343_c0: Mercury (Hg+2) ABC transporter | H2O [cytosol] + ATP [cytosol] + Hg2+ [cytosol] → ADP [cytosol] + Phosphate [cytosol] + H+ [cytosol] + Hg2+ [extracellular space] | several | - | DESPIGER_RS10735 and DESPIGER_RS09080 and DESPIGER_RS06385 and DESPIGER_RS08970 | -
rxn08688_c0: Hydrogen sulfide oxidation | Sulfate + H+ → 2 O2 + H2S | cytosol | - | - | -